One subsystem of Generated by homology with MetaCyc database (JunGeng/Microbiota-D3), a genome-scale metabolic model of Faecalibacterium prausnitzii: 7 reactions and 7 genes.

1. 4-hydroxy-tetrahydrodipicolinate synthase, EC 4.3.3.7
   L-aspartate 4-semialdehyde + pyruvate => (2S,4S)-4-hydroxy-2,3,4,5-tetrahydrodipicolinate + H+ + H2O  (system)
   Genes: WP_005934211.1
   Evidence: PMID 20503968
   KEGG R10147, R02292

2. 4-hydroxy-tetrahydrodipicolinate reductase, EC 1.17.1.8
   (2S,4S)-4-hydroxy-2,3,4,5-tetrahydrodipicolinate + NADH-P-OR-NOP + H+ => (S)-2,3,4,5-tetrahydrodipicolinate + NAD(P)+ + H2O  (system)
   Genes: WP_005934209.1
   Evidence: PMID 4378965
   Rhea 35333; KEGG R04199, R04198

3. L,L-diaminopimelate aminotransferase, EC 2.6.1.83
   2-oxoglutarate + L,L-diaminopimelate <=> (S)-2,3,4,5-tetrahydrodipicolinate + L-glutamate + H+ + H2O  (system)
   Genes: WP_035393999.1
   Rhea 23991; KEGG R07613

4. diaminopimelate epimerase, EC 5.1.1.7
   L,L-diaminopimelate <=> meso-diaminopimelate  (system)
   Genes: WP_005932291.1
   Rhea 15396; KEGG R02735

5. diaminopimelate decarboxylase, EC 4.1.1.20
   meso-diaminopimelate + H+ => CO2 + L-lysine  (system)
   Genes: WP_035394396.1
   Rhea 15102; KEGG R00451

6. aspartate kinase;aspartokinase, EC 2.7.2.4
   ATP + L-aspartate => ADP + L-aspartyl-4-phosphate  (system)
   Genes: WP_005933835.1
   Rhea 23779; KEGG R00480

7. aspartate semialdehyde dehydrogenase;aspartate-beta-semialdehyde dehydrogenase;aspartate-semialdehyde dehydrogenase, EC 1.2.1.11
   L-aspartate 4-semialdehyde + NADP+ + phosphate <=> L-aspartyl-4-phosphate + NADPH + H+  (system)
   Genes: WP_035394444.1
   Rhea 24287; KEGG R02291

Subsystem: L-lysine biosynthesis VI